Organism: Bos taurus
Category: Metabolic

## Summary
A triglyceride (TG, triacylglycerol, TAG, or triacylglyceride) is an ester derived from glycerol and three fatty acids. Triglycerides are the main constituents of body fat in humans and other animals, as well as vegetable fat. They are also present in the blood to enable the bidirectional transference of adipose fat and blood glucose from the liver, and are a major component of human skin oils (Wikipedia). De novo biosynthesis of triglycerides is also known as the phosphatidic acid pathway, and it is mainly associated with the liver and adipose tissue. All membrane-localized enzymes are coloured dark green in the image. First, dihydroxyacetone phosphate (or glycerone phosphate) from glycolysis is used by the cytosolic enzyme glycerol-3-phosphate dehydrogenase [NAD(+)] to synthesize sn-glycerol 3-phosphate. Second, the mitochondrial outer membrane enzyme glycerol-3-phosphate acyltransferase esterifies an acyl-group to the sn-1 position of sn-glycerol 3-phosphate to form 1-acyl-sn-glycerol 3-phosphate (lysophosphatidic acid or LPA). The next three steps are localized to the endoplasmic reticulum membrane. The enzyme 1-acyl-sn-glycerol-3-phosphate acyltransferase converts LPA into phosphatidic acid (1,2-diacyl-sn-glycerol 3-phosphate) by esterifying an acyl-group to the sn-2 position of the glycerol backbone. Next, magnesium-dependent phosphatidate phosphatase catalyzes the conversion of phosphatidic acid into diacylglycerol. Last, the enzyme diacylglycerol O-acyltransferase synthesizes triacylglycerol from diacylglycerol and a fatty acyl-CoA.

## Reactions and transport
1. NADH + Dihydroxyacetone phosphate + Hydrogen Ion => NAD + Glycerol 3-phosphate; catalysed by Glycerol-3-phosphate dehydrogenase [NAD(+)], cytoplasmic (GPD1)
2. Isononadecanoyl-CoA + Glycerol 3-phosphate => Coenzyme A + LPA(i-19:0/0:0); catalysed by Dihydroxyacetone phosphate acyltransferase (GNPAT)
3. Transport: LPA(i-19:0/0:0) [Mitochondrial Outer Membrane] => LPA(i-19:0/0:0) [Endoplasmic Reticulum Membrane]
4. LPA(i-19:0/0:0) + Isodocosanoyl-CoA => Coenzyme A + PA(i-19:0/i-22:0); catalysed by 1-acyl-sn-glycerol-3-phosphate acyltransferase alpha (AGPAT1)
5. Water + PA(i-19:0/i-22:0) => DG(i-19:0/i-22:0/0:0) + Phosphate; catalysed by Lipin 1 (LPIN1)
6. DG(i-19:0/i-22:0/0:0) + Isohexadecanoyl-CoA => TG(i-19:0/i-22:0/i-16:0) + Coenzyme A; catalysed by Diacylglycerol O-acyltransferase 1 (DGAT1)

## Linked pathways
Glycolysis via Dihydroxyacetone phosphate

## Proteins
Glycerol-3-phosphate dehydrogenase [NAD(+)], cytoplasmic (GPD1, Q5EA88); Dihydroxyacetone phosphate acyltransferase (GNPAT, A4IF87); Lipin 1 (LPIN1, E1BPE8); Diacylglycerol O-acyltransferase 1 (DGAT1, Q8MK44); 1-acyl-sn-glycerol-3-phosphate acyltransferase alpha (AGPAT1, Q95JH2)

## Metabolites
Coenzyme A; DG(i-19:0/i-22:0/0:0); Dihydroxyacetone phosphate; Glycerol 3-phosphate; Hydrogen Ion; Isodocosanoyl-CoA; Isohexadecanoyl-CoA; Isononadecanoyl-CoA; LPA(i-19:0/0:0); NAD; NADH; PA(i-19:0/i-22:0); Phosphate; TG(i-19:0/i-22:0/i-16:0); Water

Pathway: De Novo Triacylglycerol Biosynthesis TG(i-19:0/i-22:0/i-16:0) (SMP0110986, PW112029)